Cardiolipin Biosynthesis CL(12:0/14:0/16:0/22:0) (SMP0189978)

Organism: Homo sapiens
Category: Metabolite Pathway / Metabolic

Summary:
Cardiolipin (CL) is an important component of the inner mitochondrial membrane where it constitutes about 20% of the total lipid composition. It is essential for the optimal function of numerous enzymes that are involved in mitochondrial energy metabolism (Wikipedia). Cardiolipin biosynthesis occurs mainly in the mitochondria, but there also exists an alternative synthesis route for CDP-diacylglycerol that takes place in the endoplasmic reticulum. This second route may supplement this pathway. All membrane-localized enzymes are coloured dark green in the image. First, dihydroxyacetone phosphate (or glycerone phosphate) from glycolysis is used by the cytosolic enzyme glycerol-3-phosphate dehydrogenase [NAD(+)] to synthesize sn-glycerol 3-phosphate. Second, the mitochondrial outer membrane enzyme glycerol-3-phosphate acyltransferase esterifies an acyl-group to the sn-1 position of sn-glycerol 3-phosphate to form 1-acyl-sn-glycerol 3-phosphate (lysophosphatidic acid or LPA). Third, the enzyme 1-acyl-sn-glycerol-3-phosphate acyltransferase converts LPA into phosphatidic acid (PA or 1,2-diacyl-sn-glycerol 3-phosphate) by esterifying an acyl-group to the sn-2 position of the glycerol backbone. PA is then transferred to the inner mitochondrial membrane to continue cardiolipin synthesis. Fourth, magnesium-dependent phosphatidate cytidylyltransferase catalyzes the conversion of PA into CDP-diacylglycerol. Fifth, CDP-diacylglycerol--glycerol-3-phosphate 3-phosphatidyltransferase synthesizes phosphatidylglycerophosphate (PGP). Sixth, phosphatidylglycerophosphatase and protein-tyrosine phosphatase dephosphorylates PGP to form phosphatidylglycerol (PG). Last, cardiolipin synthase catalyzes the synthesis of cardiolipin by transferring a phosphatidyl group from a second CDP-diacylglycerol to PG. It requires a divalent metal cation cofactor.

Reactions among these elements:
1. Dihydroxyacetone phosphate + NADH => Glycerol 3-phosphate + NAD; catalysed by Glycerol-3-phosphate dehydrogenase [NAD(+)], cytoplasmic (GPD1)
2. Lauroyl-CoA + Glycerol 3-phosphate => Coenzyme A + LysoPA(12:0/0:0); catalysed by Glycerol-3-phosphate acyltransferase (GPAM), glycerol-3-phosphate acyltransferase

Proteins:
Glycerol-3-phosphate dehydrogenase [NAD(+)], cytoplasmic (GPD1, P21695); 1-Acyl-sn-glycerol-3-phosphate acyltransferase epsilon (AGPAT5, Q9NUQ2); Phosphatidate cytidylyltransferase 2 (CDS2, O95674); CDP-diacylglycerol--glycerol-3-phosphate 3-phosphatidyltransferase, mitochondrial (PGS1, Q32NB8); Phosphatidylglycerophosphatase and protein-tyrosine phosphatase 1 (PTPMT1, Q8WUK0); Cardiolipin synthase (CRLS1, Q9UJA2)

Metabolites:
CDP-DG(12:0/14:0); CDP-DG(16:0/22:0); CL(12:0/14:0/16:0/22:0); Cytidine monophosphate; Cytidine triphosphate; Dihydroxyacetone phosphate; Glycerol 3-phosphate; Lauroyl-CoA; LysoPA(12:0/0:0); NAD; NADH; PA(12:0/14:0); PG(16:0/16:0); PGP(12:0/14:0); Tetradecanoyl-CoA 

References:
PMID 16678169, PMID 21173190, PMID 22409430, PMID 18238778, PMID 16460752, PMID 24549054, PMID 7772607, PMID 14702039, PMID 17974005